The Consensus Genome-Scale Metabolic Model of Yeast (cltorrealba/DC_dFBA_Zenteno): Transport [c, er]
Organism: Saccharomyces cerevisiae S288C
30 reactions and 6 genes.

- 1D-myo-inositol 1-phosphate [endoplasmic reticulum] <=> 1D-myo-inositol 1-phosphate [cytoplasm]. 1D-myo-inositol 1-phosphate transport, no gene assigned.
- ADP [cytoplasm] <=> ADP [endoplasmic reticulum]. ADP transport, no gene assigned.
- ATP [cytoplasm] <=> ATP [endoplasmic reticulum]. ATP transport, no gene assigned.
- CO2 [cytoplasm] <=> CO2 [endoplasmic reticulum]. CO2 transport, no gene assigned.
- CoA [cytoplasm] <=> CoA [endoplasmic reticulum]. coenzyme A transport, no gene assigned.
- dolichyl phosphate [cytoplasm] <=> dolichyl phosphate [endoplasmic reticulum]. dolichol phosphate transport, no gene assigned.
- ergosta-5,7,22,24(28)-tetraen-3beta-ol [cytoplasm] <=> ergosta-5,7,22,24(28)-tetraen-3beta-ol [endoplasmic reticulum]. ergosta-5,6,22,24,(28)-tetraen-3beta-ol transport, no gene assigned.
- ergosterol [endoplasmic reticulum] <=> ergosterol [cytoplasm]. ergosterol transport, no gene assigned.
- H+ [cytoplasm] <=> H+ [endoplasmic reticulum]. H+ diffusion, no gene assigned.
- hexacosanoyl-CoA [cytoplasm] <=> hexacosanoyl-CoA [endoplasmic reticulum]. hexacosanoyl-CoA transport, no gene assigned.
- L-serine [cytoplasm] <=> L-serine [endoplasmic reticulum]. L-serine transport, encoded by GAP1.
- mannan [cytoplasm] <=> mannan [endoplasmic reticulum]. mannan transport, no gene assigned.
- NADP(+) [cytoplasm] <=> NADP(+) [endoplasmic reticulum]. NADP(+) transport, no gene assigned.
- NADPH [cytoplasm] <=> NADPH [endoplasmic reticulum]. NADPH transport, no gene assigned.
- oxygen [cytoplasm] <=> oxygen [endoplasmic reticulum]. O2 transport, no gene assigned.
- palmitoyl-CoA [cytoplasm] <=> palmitoyl-CoA [endoplasmic reticulum]. palmitoyl-CoA transport, no gene assigned.
- squalene [cytoplasm] <=> squalene [endoplasmic reticulum]. squalene transport, no gene assigned.
- (S)-2,3-epoxysqualene [endoplasmic reticulum] <=> (S)-2,3-epoxysqualene [cytoplasm]. squalene-2,3-epoxide transport, no gene assigned.
- tetracosanoyl-CoA [cytoplasm] <=> tetracosanoyl-CoA [endoplasmic reticulum]. tetracosanoyl-CoA transport, no gene assigned.
- H2O [cytoplasm] <=> H2O [endoplasmic reticulum]. water diffusion, encoded by AQY2 or AQY1.
- long-chain base backbone [endoplasmic reticulum] => long-chain base backbone [cytoplasm]. long-chain base transport, no gene assigned. pseudo-reaction part of the SLIMEr formalism (PR #112); units in mg/gDWh
- long-chain base phosphate backbone [endoplasmic reticulum] => long-chain base phosphate backbone [cytoplasm]. long-chain base phosphate transport, no gene assigned. pseudo-reaction part of the SLIMEr formalism (PR #112); units in mg/gDWh
- ATP [cytoplasm] + H2O [cytoplasm] + Mn(2+) [cytoplasm] <=> ADP [cytoplasm] + H+ [cytoplasm] + phosphate [cytoplasm] + Mn(2+) [endoplasmic reticulum]. Manganese-transporting ATPase 1 (EC 3.6.3.-), encoded by SPF1. added after new annotation (PR #142)
- Zn(2+) [cytoplasm] <=> Zn(2+) [endoplasmic reticulum]. Zinc transporter YKE4, encoded by YKE4. added after new annotation (PR #142)
- sulphate [cytoplasm] <=> sulphate [endoplasmic reticulum]. Putative sulfate transporter YPR003C, encoded by YPR003C. added after new annotation (PR #142)
- acetate [cytoplasm] <=> acetate [endoplasmic reticulum]. acetate transport, no gene assigned. added after Gapfilling (PR #185); rhea:27814; unknown transporter
- H+ [cytoplasm] + O-phosphoethanolamine [cytoplasm] <=> H+ [endoplasmic reticulum] + O-phosphoethanolamine [endoplasmic reticulum]. O-phosphoethanolamine transport, no gene assigned. added after Gapfilling (PR #185); seed:rxn05716; unknown transporter
- UMP [cytoplasm] <=> UMP [endoplasmic reticulum]. UMP transport, no gene assigned. added after Gapfilling (PR #185); rhea:27926; unknown transporter
- glutathione [cytoplasm] <=> glutathione [endoplasmic reticulum]. glutathione transport, no gene assigned. added after Gapfilling (PR #185); seed:rxn08677; unknown transporter
- UDP-D-glucose [cytoplasm] <=> UDP-D-glucose [endoplasmic reticulum]. UDP-D-glucose transport, no gene assigned. added after Gapfilling (PR #185); seed:rxn09353; unknown transporter